A KEGG organism pathway
Organism: Burkholderia sp. CCGE1001 (Prokaryotes > Bacteria > Betaproteobacteria > Burkholderia)
Derived from the reference map by orthology, which does not show that the pathway is active here.

Interactions and regulation (reference wiring, genes placed by orthology):
BC1001_3415 [cheA]/BC1001_4787 [cheA] activates BC1001_3409 [cheY]/BC1001_3416 [cheY]/BC1001_4790 [cheY], BC1001_0987 [cheB] group (BC1001_0987 [cheB], BC1001_3410 [cheB], BC1001_3706 [cheB], BC1001_4504 [cheB], BC1001_0985 [cheBR]) and BC1001_1230 [cheV] by phosphorylation.
BC1001_0987 [cheB] group activates and inhibits BC1001_1479 [mcp] group (BC1001_1479 [mcp], BC1001_2076 [mcp], BC1001_2399 [mcp], BC1001_2441 [mcp], BC1001_4353 [mcp], BC1001_4473 [mcp], BC1001_4539 [mcp], BC1001_4544 [mcp], BC1001_4850 [mcp], BC1001_5043 [mcp], BC1001_5055 [mcp], BC1001_5059 [mcp], BC1001_5202 [mcp], BC1001_4088 [mcp], BC1001_0329 [tsr], BC1001_0687 [tsr], BC1001_1442 [tsr], BC1001_1522 [tsr], BC1001_3413 [tsr], BC1001_4842 [tsr]) and BC1001_4816 [aer] by demethylation.
BC1001_4816 [aer] activates the complex of BC1001_3414 [cheW] + BC1001_3415 [cheA]/BC1001_4787 [cheA].
BC1001_1479 [mcp] group activates the complex of BC1001_3414 [cheW] + BC1001_3415 [cheA]/BC1001_4787 [cheA].
BC1001_3409 [cheY]/BC1001_3416 [cheY]/BC1001_4790 [cheY] acts indirectly on the complex of BC1001_3379 [fliN] + BC1001_3378 [fliM] + BC1001_3372 [fliG].
BC1001_3409 [cheY]/BC1001_3416 [cheY]/BC1001_4790 [cheY] dissociates from BC1001_3612 [cheC]/BC1001_4763 [cheC].
BC1001_3612 [cheC]/BC1001_4763 [cheC] binds BC1001_3411 [cheD].
BC1001_3411 [cheD] activates BC1001_1479 [mcp] group and BC1001_4816 [aer].
The complex of BC1001_3379 [fliN] + BC1001_3378 [fliM] + BC1001_3372 [fliG] acts indirectly on the complex of BC1001_3418 [motA]/BC1001_4091 [motA]/BC1001_5217 [motA] + BC1001_3417 [motB]/BC1001_4090 [motB]/BC1001_5216 [motB].
BC1001_3412 [cheR]/BC1001_3707 [cheR]/BC1001_0985 [cheBR] activates and inhibits BC1001_1479 [mcp] group and BC1001_4816 [aer] by methylation.
BC1001_3408 [cheZ] inhibits BC1001_3409 [cheY]/BC1001_3416 [cheY]/BC1001_4790 [cheY] by dephosphorylation.
BC1001_3379 [fliN] inhibits BC1001_3409 [cheY]/BC1001_3416 [cheY]/BC1001_4790 [cheY] by dephosphorylation.
D-Ribose activates BC1001_0563 [rbsB] group (BC1001_0563 [rbsB], BC1001_0568 [rbsB], BC1001_0723 [rbsB], BC1001_1014 [rbsB], BC1001_1517 [rbsB], BC1001_2095 [rbsB], BC1001_2342 [rbsB], BC1001_2886 [rbsB], BC1001_3609 [rbsB], BC1001_3806 [rbsB], BC1001_4487 [rbsB], BC1001_4540 [rbsB], BC1001_5964 [rbsB]).
Dipeptide activates BC1001_0196 [dppA]/BC1001_3356 [dppA].
Serine activates BC1001_0329 [tsr] group (BC1001_0329 [tsr], BC1001_0687 [tsr], BC1001_1442 [tsr], BC1001_1522 [tsr], BC1001_3413 [tsr], BC1001_4088 [mcp], BC1001_4842 [tsr]).
BC1001_0329 [tsr] group activates the complex of BC1001_3414 [cheW] + BC1001_3415 [cheA]/BC1001_4787 [cheA].

Genes:
BC1001_1479: methyl-accepting chemotaxis sensory transducer [K03406]
BC1001_2076: methyl-accepting chemotaxis sensory transducer [K03406]
BC1001_2399: methyl-accepting chemotaxis sensory transducer with Cache sensor [K03406]
BC1001_2441: methyl-accepting chemotaxis sensory transducer [K03406]
BC1001_4353: methyl-accepting chemotaxis sensory transducer [K03406]
BC1001_4473: methyl-accepting chemotaxis sensory transducer with Cache sensor [K03406]
BC1001_4539: methyl-accepting chemotaxis sensory transducer [K03406]
BC1001_4544: methyl-accepting chemotaxis sensory transducer with Cache sensor [K03406]
BC1001_4850: methyl-accepting chemotaxis sensory transducer [K03406]
BC1001_5043: methyl-accepting chemotaxis sensory transducer with Cache sensor [K03406]
BC1001_5055: methyl-accepting chemotaxis sensory transducer [K03406]
BC1001_5059: methyl-accepting chemotaxis sensory transducer with Cache sensor [K03406]
BC1001_5202: methyl-accepting chemotaxis sensory transducer with Cache sensor [K03406]
BC1001_0329: methyl-accepting chemotaxis sensory transducer [K05874]
BC1001_0687: methyl-accepting chemotaxis sensory transducer [K05874]
BC1001_1442: methyl-accepting chemotaxis sensory transducer [K05874]
BC1001_1522: methyl-accepting chemotaxis sensory transducer [K05874]
BC1001_3413: methyl-accepting chemotaxis sensory transducer [K05874]
BC1001_4088: methyl-accepting chemotaxis sensory transducer [K03406, K05874]
BC1001_4842: methyl-accepting chemotaxis sensory transducer [K05874]
BC1001_4816: methyl-accepting chemotaxis sensory transducer with Pas/Pac sensor [K03776]
BC1001_0563: putative simple sugar transport system substrate-binding protein [K10439]
BC1001_0568: putative ABC transporter [K10439]
BC1001_0723: ABC sugar transporter periplasmic ligand-binding protein [K10439]
BC1001_1014: ABC sugar transporter, periplasmic ligand binding protein [K10439]
BC1001_1517: periplasmic binding protein/LacI transcriptional regulator [K10439]
BC1001_2095: periplasmic binding protein/LacI transcriptional regulator [K10439]
BC1001_2342: periplasmic binding protein/LacI transcriptional regulator [K10439]
BC1001_2886: periplasmic binding protein/LacI transcriptional regulator [K10439]
BC1001_3609: ABC-type sugar transporter, periplasmic ligand binding subunit [K10439]
BC1001_3806: periplasmic binding protein/LacI transcriptional regulator [K10439]
BC1001_4487: ABC-type sugar transporter, periplasmic ligand binding subunit [K10439]
BC1001_4540: periplasmic binding protein/LacI transcriptional regulator [K10439]
BC1001_5964: periplasmic binding protein/LacI transcriptional regulator [K10439]
BC1001_0196: extracellular solute-binding protein family 5 [K12368]
BC1001_3356: extracellular solute-binding protein family 5 [K12368]
BC1001_3415: CheA signal transduction histidine kinase [K03407; EC 2.7.13.3]
BC1001_4787: CheA signal transduction histidine kinase [K03407; EC 2.7.13.3]
BC1001_3414: CheW protein [K03408]
BC1001_3409: response regulator receiver protein [K03413]
BC1001_3416: response regulator receiver protein [K03413]
BC1001_4790: response regulator receiver protein [K03413]
BC1001_3612: CheC, inhibitor of MCP methylation [K03410]
BC1001_4763: CheC, inhibitor of MCP methylation [K03410]
BC1001_3408: chemotaxis phosphatase, CheZ [K03414]
BC1001_0987: CheB methylesterase [K03412; EC 3.1.1.61, 3.5.1.44]
BC1001_3410: response regulator receiver modulated CheB methylesterase [K03412; EC 3.1.1.61, 3.5.1.44]
BC1001_3706: CheB methylesterase [K03412; EC 3.1.1.61, 3.5.1.44]
BC1001_4504: CheB methylesterase [K03412; EC 3.1.1.61, 3.5.1.44]
BC1001_0985: signal transduction histidine kinase with CheB and CheR activity [K13924; EC 2.1.1.80, 3.1.1.61]
BC1001_1230: response regulator receiver modulated CheW protein [K03415]
BC1001_3411: CheD [K03411; EC 3.5.1.44]
BC1001_3412: MCP methyltransferase, CheR-type [K00575; EC 2.1.1.80]
BC1001_3707: MCP methyltransferase, CheR-type [K00575; EC 2.1.1.80]
BC1001_3372: flagellar motor switch protein FliG [K02410]
BC1001_3378: flagellar motor switch protein FliM [K02416]
BC1001_3379: flagellar motor switch protein FliN [K02417]
BC1001_3418: flagellar motor protein MotA [K02556]
BC1001_4091: MotA/TolQ/ExbB proton channel [K02556]
BC1001_5217: MotA/TolQ/ExbB proton channel [K02556]
BC1001_3417: OmpA/MotB domain protein [K02557]
BC1001_4090: OmpA/MotB domain protein [K02557]
BC1001_5216: OmpA/MotB domain protein [K02557]

The pathway described above: Bacterial chemotaxis - Burkholderia sp. CCGE1001
KEGG pathway bug02030
Class: Cellular Processes > Cell motility
